# Fatty acid metabolism - Tepidimonas taiwanensis
KEGG pathway ttw01212
Organism: Tepidimonas taiwanensis (Prokaryotes > Bacteria > Betaproteobacteria > Tepidimonas)
The steps and any description are KEGG's general ones. This genome's genes are matched to them by orthology.
Class: Pathway map

Fatty acid biosynthesis, elongation (module M00083, complete in this genome):
1) Acetyl-[acyl-carrier protein] + Malonyl-[acyl-carrier protein] => Acetoacetyl-[acp]. Acetyl-[acyl-carrier protein] + Malonyl-[acyl-carrier protein] <=> Acetoacetyl-[acp] + CO2 + Acyl-carrier protein (R04355, EC 2.3.1.179). Catalysed by 3-oxoacyl-[acyl-carrier-protein] synthase II: fabF (LCC91_09830).
2) Acetoacetyl-[acp] => (3R)-3-Hydroxybutanoyl-[acyl-carrier protein]. (3R)-3-Hydroxybutanoyl-[acyl-carrier protein] + NADP+ <=> Acetoacetyl-[acp] + NADPH + H+ (R04533, EC 1.1.1.100). Catalysed by 3-oxoacyl-[acyl-carrier protein] reductase: LCC91_09255, fabG (LCC91_09840).
3) (3R)-3-Hydroxybutanoyl-[acyl-carrier protein] => But-2-enoyl-[acyl-carrier protein]. (3R)-3-Hydroxybutanoyl-[acyl-carrier protein] <=> But-2-enoyl-[acyl-carrier protein] + H2O (R04428, EC 4.2.1.59). Catalysed by 3-hydroxyacyl-[acyl-carrier-protein] dehydratase: fabZ (LCC91_05810).
4) But-2-enoyl-[acyl-carrier protein] => Butyryl-[acp]. Butyryl-[acp] + NAD+ <=> But-2-enoyl-[acyl-carrier protein] + NADH + H+ (R04429, EC 1.3.1.9). Catalysed by enoyl-[acyl-carrier protein] reductase I: fabI (LCC91_05730). Alternatively: Butyryl-[acp] + NADP+ <=> But-2-enoyl-[acyl-carrier protein] + NADPH + H+ (R04430, EC 1.3.1.10). Catalysed by enoyl-[acyl-carrier protein] reductase I: fabI.
5) Butyryl-[acp] + Malonyl-[acyl-carrier protein] => 3-Oxohexanoyl-[acp]. Butyryl-[acp] + Malonyl-[acyl-carrier protein] <=> 3-Oxohexanoyl-[acp] + CO2 + Acyl-carrier protein (R04952, EC 2.3.1.179). Catalysed by 3-oxoacyl-[acyl-carrier-protein] synthase II: fabF.
6) 3-Oxohexanoyl-[acp] => (3R)-3-Hydroxyhexanoyl-[acyl-carrier protein]. (3R)-3-Hydroxyhexanoyl-[acyl-carrier protein] + NADP+ <=> 3-Oxohexanoyl-[acp] + NADPH + H+ (R04953, EC 1.1.1.100). Catalysed by 3-oxoacyl-[acyl-carrier protein] reductase: LCC91_09255, fabG.
7) (3R)-3-Hydroxyhexanoyl-[acyl-carrier protein] => trans-Hex-2-enoyl-[acp]. (3R)-3-Hydroxyhexanoyl-[acyl-carrier protein] <=> trans-Hex-2-enoyl-[acp] + H2O (R04954, EC 4.2.1.59). Catalysed by 3-hydroxyacyl-[acyl-carrier-protein] dehydratase: fabZ.
8) trans-Hex-2-enoyl-[acp] => Hexanoyl-[acp]. Hexanoyl-[acp] + NAD+ <=> trans-Hex-2-enoyl-[acp] + NADH + H+ (R04955, EC 1.3.1.9). Catalysed by enoyl-[acyl-carrier protein] reductase I: fabI. Alternatively: Hexanoyl-[acp] + NADP+ <=> trans-Hex-2-enoyl-[acp] + NADPH + H+ (R04956, EC 1.3.1.10). Catalysed by enoyl-[acyl-carrier protein] reductase I: fabI.
9) Hexanoyl-[acp] + Malonyl-[acyl-carrier protein] => 3-Oxooctanoyl-[acp]. Hexanoyl-[acp] + Malonyl-[acyl-carrier protein] <=> 3-Oxooctanoyl-[acp] + CO2 + Acyl-carrier protein (R04957, EC 2.3.1.179). Catalysed by 3-oxoacyl-[acyl-carrier-protein] synthase II: fabF.
10) 3-Oxooctanoyl-[acp] => (3R)-3-Hydroxyoctanoyl-[acyl-carrier protein]. (3R)-3-Hydroxyoctanoyl-[acyl-carrier protein] + NADP+ <=> 3-Oxooctanoyl-[acp] + NADPH + H+ (R04536, EC 1.1.1.100). Catalysed by 3-oxoacyl-[acyl-carrier protein] reductase: LCC91_09255, fabG.
11) (3R)-3-Hydroxyoctanoyl-[acyl-carrier protein] => trans-Oct-2-enoyl-[acp]. (3R)-3-Hydroxyoctanoyl-[acyl-carrier protein] <=> trans-Oct-2-enoyl-[acp] + H2O (R04537, EC 4.2.1.59). Catalysed by 3-hydroxyacyl-[acyl-carrier-protein] dehydratase: fabZ.
12) trans-Oct-2-enoyl-[acp] => Octanoyl-[acp]. Octanoyl-[acp] + NAD+ <=> trans-Oct-2-enoyl-[acp] + NADH + H+ (R04958, EC 1.3.1.9). Catalysed by enoyl-[acyl-carrier protein] reductase I: fabI. Alternatively: Octanoyl-[acp] + NADP+ <=> trans-Oct-2-enoyl-[acp] + NADPH + H+ (R04959, EC 1.3.1.10). Catalysed by enoyl-[acyl-carrier protein] reductase I: fabI.
13) Octanoyl-[acp] + Malonyl-[acyl-carrier protein] => 3-Oxodecanoyl-[acp]. Octanoyl-[acp] + Malonyl-[acyl-carrier protein] <=> 3-Oxodecanoyl-[acp] + CO2 + Acyl-carrier protein (R04960, EC 2.3.1.179). Catalysed by 3-oxoacyl-[acyl-carrier-protein] synthase II: fabF.
14) 3-Oxodecanoyl-[acp] => (3R)-3-Hydroxydecanoyl-[acyl-carrier protein]. (3R)-3-Hydroxydecanoyl-[acyl-carrier protein] + NADP+ <=> 3-Oxodecanoyl-[acp] + NADPH (R04534, EC 1.1.1.100). Catalysed by 3-oxoacyl-[acyl-carrier protein] reductase: LCC91_09255, fabG.
15) (3R)-3-Hydroxydecanoyl-[acyl-carrier protein] => trans-Dec-2-enoyl-[acp]. (3R)-3-Hydroxydecanoyl-[acyl-carrier protein] <=> trans-Dec-2-enoyl-[acp] + H2O (R04535, EC 4.2.1.59). Catalysed by 3-hydroxyacyl-[acyl-carrier-protein] dehydratase: fabZ.
16) trans-Dec-2-enoyl-[acp] => Decanoyl-[acp]. Decanoyl-[acp] + NAD+ <=> trans-Dec-2-enoyl-[acp] + NADH + H+ (R04961, EC 1.3.1.9). Catalysed by enoyl-[acyl-carrier protein] reductase I: fabI. Alternatively: Decanoyl-[acp] + NADP+ <=> trans-Dec-2-enoyl-[acp] + NADPH + H+ (R04962, EC 1.3.1.10). Catalysed by enoyl-[acyl-carrier protein] reductase I: fabI.
17) Decanoyl-[acp] + Malonyl-[acyl-carrier protein] => 3-Oxododecanoyl-[acp]. Decanoyl-[acp] + Malonyl-[acyl-carrier protein] <=> 3-Oxododecanoyl-[acp] + CO2 + Acyl-carrier protein (R04963, EC 2.3.1.179). Catalysed by 3-oxoacyl-[acyl-carrier-protein] synthase II: fabF.
18) 3-Oxododecanoyl-[acp] => (3R)-3-Hydroxydodecanoyl-[acyl-carrier protein]. (3R)-3-Hydroxydodecanoyl-[acyl-carrier protein] + NADP+ <=> 3-Oxododecanoyl-[acp] + NADPH + H+ (R04964, EC 1.1.1.100). Catalysed by 3-oxoacyl-[acyl-carrier protein] reductase: LCC91_09255, fabG.
19) (3R)-3-Hydroxydodecanoyl-[acyl-carrier protein] => trans-Dodec-2-enoyl-[acp]. (3R)-3-Hydroxydodecanoyl-[acyl-carrier protein] <=> trans-Dodec-2-enoyl-[acp] + H2O (R04965, EC 4.2.1.59). Catalysed by 3-hydroxyacyl-[acyl-carrier-protein] dehydratase: fabZ.
20) trans-Dodec-2-enoyl-[acp] => Dodecanoyl-[acyl-carrier protein]. Dodecanoyl-[acyl-carrier protein] + NAD+ <=> trans-Dodec-2-enoyl-[acp] + NADH + H+ (R04724, EC 1.3.1.9). Catalysed by enoyl-[acyl-carrier protein] reductase I: fabI. Alternatively: Dodecanoyl-[acyl-carrier protein] + NADP+ <=> trans-Dodec-2-enoyl-[acp] + NADPH + H+ (R04725, EC 1.3.1.10). Catalysed by enoyl-[acyl-carrier protein] reductase I: fabI.
21) Dodecanoyl-[acyl-carrier protein] + Malonyl-[acyl-carrier protein] => 3-Oxotetradecanoyl-[acp]. Dodecanoyl-[acyl-carrier protein] + Malonyl-[acyl-carrier protein] <=> 3-Oxotetradecanoyl-[acp] + CO2 + Acyl-carrier protein (R04726, EC 2.3.1.179). Catalysed by 3-oxoacyl-[acyl-carrier-protein] synthase II: fabF.
22) 3-Oxotetradecanoyl-[acp] => (3R)-3-Hydroxytetradecanoyl-[acyl-carrier protein]. (3R)-3-Hydroxytetradecanoyl-[acyl-carrier protein] + NADP+ <=> 3-Oxotetradecanoyl-[acp] + NADPH + H+ (R04566, EC 1.1.1.100). Catalysed by 3-oxoacyl-[acyl-carrier protein] reductase: LCC91_09255, fabG.
23) (3R)-3-Hydroxytetradecanoyl-[acyl-carrier protein] => trans-Tetradec-2-enoyl-[acp]. (3R)-3-Hydroxytetradecanoyl-[acyl-carrier protein] <=> trans-Tetradec-2-enoyl-[acp] + H2O (R04568, EC 4.2.1.59). Catalysed by 3-hydroxyacyl-[acyl-carrier-protein] dehydratase: fabZ.
24) trans-Tetradec-2-enoyl-[acp] => Tetradecanoyl-[acp]. Tetradecanoyl-[acp] + NAD+ <=> trans-Tetradec-2-enoyl-[acp] + NADH + H+ (R04966, EC 1.3.1.9). Catalysed by enoyl-[acyl-carrier protein] reductase I: fabI. Alternatively: Tetradecanoyl-[acp] + NADP+ <=> trans-Tetradec-2-enoyl-[acp] + NADPH + H+ (R04967, EC 1.3.1.10). Catalysed by enoyl-[acyl-carrier protein] reductase I: fabI.
25) Tetradecanoyl-[acp] + Malonyl-[acyl-carrier protein] => 3-Oxohexadecanoyl-[acp]. Tetradecanoyl-[acp] + Malonyl-[acyl-carrier protein] <=> 3-Oxohexadecanoyl-[acp] + CO2 + Acyl-carrier protein (R04968, EC 2.3.1.179). Catalysed by 3-oxoacyl-[acyl-carrier-protein] synthase II: fabF.
26) 3-Oxohexadecanoyl-[acp] => (3R)-3-Hydroxypalmitoyl-[acyl-carrier protein]. (3R)-3-Hydroxypalmitoyl-[acyl-carrier protein] + NADP+ <=> 3-Oxohexadecanoyl-[acp] + NADPH + H+ (R04543, EC 1.1.1.100). Catalysed by 3-oxoacyl-[acyl-carrier protein] reductase: LCC91_09255, fabG.
27) (3R)-3-Hydroxypalmitoyl-[acyl-carrier protein] => trans-Hexadec-2-enoyl-[acp]. (3R)-3-Hydroxypalmitoyl-[acyl-carrier protein] <=> trans-Hexadec-2-enoyl-[acp] + H2O (R04544, EC 4.2.1.59). Catalysed by 3-hydroxyacyl-[acyl-carrier-protein] dehydratase: fabZ.
28) trans-Hexadec-2-enoyl-[acp] => Hexadecanoyl-[acp]. Hexadecanoyl-[acp] + NAD+ <=> trans-Hexadec-2-enoyl-[acp] + NADH + H+ (R04969, EC 1.3.1.9). Catalysed by enoyl-[acyl-carrier protein] reductase I: fabI. Alternatively: Hexadecanoyl-[acp] + NADP+ <=> trans-Hexadec-2-enoyl-[acp] + NADPH + H+ (R04970, EC 1.3.1.10). Catalysed by enoyl-[acyl-carrier protein] reductase I: fabI.

beta-Oxidation (module M00087, complete in this genome):
1) Palmitoyl-CoA => trans-Hexadec-2-enoyl-CoA. Palmitoyl-CoA + FAD <=> trans-Hexadec-2-enoyl-CoA + FADH2 (R01279, EC 1.3.8.7). Catalysed by acyl-CoA dehydrogenase: LCC91_05690.
2) trans-Hexadec-2-enoyl-CoA <=> (S)-3-Hydroxyhexadecanoyl-CoA. (S)-3-Hydroxyhexadecanoyl-CoA <=> trans-Hexadec-2-enoyl-CoA + H2O (R04738, EC 4.2.1.17). Catalysed by enoyl-CoA hydratase: LCC91_01280.
3) (S)-3-Hydroxyhexadecanoyl-CoA <=> 3-Oxopalmitoyl-CoA. (S)-3-Hydroxyhexadecanoyl-CoA + NAD+ <=> 3-Oxopalmitoyl-CoA + NADH + H+ (R04737, EC 1.1.1.35). Catalysed by 3-hydroxyacyl-CoA dehydrogenase: LCC91_05970, LCC91_07450.
4) 3-Oxopalmitoyl-CoA <=> Tetradecanoyl-CoA + Acetyl-CoA. Tetradecanoyl-CoA + Acetyl-CoA <=> CoA + 3-Oxopalmitoyl-CoA (R03991, EC 2.3.1.16). Catalysed by acetyl-CoA acyltransferase: LCC91_05965, LCC91_07445.
5) Tetradecanoyl-CoA => trans-Tetradec-2-enoyl-CoA. Tetradecanoyl-CoA + FAD <=> trans-Tetradec-2-enoyl-CoA + FADH2 (R03990, EC 1.3.8.7). Catalysed by acyl-CoA dehydrogenase: LCC91_05690.
6) trans-Tetradec-2-enoyl-CoA <=> (S)-3-Hydroxytetradecanoyl-CoA. (S)-3-Hydroxytetradecanoyl-CoA <=> trans-Tetradec-2-enoyl-CoA + H2O (R04740, EC 4.2.1.17). Catalysed by enoyl-CoA hydratase: LCC91_01280.
7) (S)-3-Hydroxytetradecanoyl-CoA <=> 3-Oxotetradecanoyl-CoA. (S)-3-Hydroxytetradecanoyl-CoA + NAD+ <=> 3-Oxotetradecanoyl-CoA + NADH (R04739, EC 1.1.1.35). Catalysed by 3-hydroxyacyl-CoA dehydrogenase: LCC91_05970, LCC91_07450.
8) 3-Oxotetradecanoyl-CoA <=> Lauroyl-CoA + Acetyl-CoA. Lauroyl-CoA + Acetyl-CoA <=> CoA + 3-Oxotetradecanoyl-CoA (R03858, EC 2.3.1.16). Catalysed by acetyl-CoA acyltransferase: LCC91_05965, LCC91_07445.
9) Lauroyl-CoA => 2-trans-Dodecenoyl-CoA. Lauroyl-CoA + FAD <=> 2-trans-Dodecenoyl-CoA + FADH2 (R03857, EC 1.3.8.7). Catalysed by acyl-CoA dehydrogenase: LCC91_05690.
10) 2-trans-Dodecenoyl-CoA <=> (S)-3-Hydroxydodecanoyl-CoA. (S)-3-Hydroxydodecanoyl-CoA <=> 2-trans-Dodecenoyl-CoA + H2O (R04170, EC 4.2.1.17). Catalysed by enoyl-CoA hydratase: LCC91_01280.
11) (S)-3-Hydroxydodecanoyl-CoA <=> 3-Oxododecanoyl-CoA. (S)-3-Hydroxydodecanoyl-CoA + NAD+ <=> 3-Oxododecanoyl-CoA + NADH + H+ (R04741, EC 1.1.1.35). Catalysed by 3-hydroxyacyl-CoA dehydrogenase: LCC91_05970, LCC91_07450.
12) 3-Oxododecanoyl-CoA <=> Decanoyl-CoA + Acetyl-CoA. Decanoyl-CoA + Acetyl-CoA <=> CoA + 3-Oxododecanoyl-CoA (R04742, EC 2.3.1.16). Catalysed by acetyl-CoA acyltransferase: LCC91_05965, LCC91_07445.
13) Decanoyl-CoA => trans-Dec-2-enoyl-CoA. Decanoyl-CoA + FAD <=> trans-Dec-2-enoyl-CoA + FADH2 (R04754, EC 1.3.8.7). Catalysed by acyl-CoA dehydrogenase: LCC91_05690.
14) trans-Dec-2-enoyl-CoA <=> (S)-Hydroxydecanoyl-CoA. (S)-Hydroxydecanoyl-CoA <=> trans-Dec-2-enoyl-CoA + H2O (R04744, EC 4.2.1.17). Catalysed by enoyl-CoA hydratase: LCC91_01280.
15) (S)-Hydroxydecanoyl-CoA <=> 3-Oxodecanoyl-CoA. (S)-Hydroxydecanoyl-CoA + NAD+ <=> 3-Oxodecanoyl-CoA + NADH + H+ (R04743, EC 1.1.1.35). Catalysed by 3-hydroxyacyl-CoA dehydrogenase: LCC91_05970, LCC91_07450.
16) 3-Oxodecanoyl-CoA <=> Octanoyl-CoA + Acetyl-CoA. Octanoyl-CoA + Acetyl-CoA <=> CoA + 3-Oxodecanoyl-CoA (R03778, EC 2.3.1.16). Catalysed by acetyl-CoA acyltransferase: LCC91_05965, LCC91_07445.
17) Octanoyl-CoA => trans-Oct-2-enoyl-CoA. Octanoyl-CoA + FAD <=> trans-Oct-2-enoyl-CoA + FADH2 (R03777, EC 1.3.8.7). Catalysed by acyl-CoA dehydrogenase: LCC91_05690.
18) trans-Oct-2-enoyl-CoA <=> (S)-3-Hydroxyoctanoyl-CoA. (S)-3-Hydroxyoctanoyl-CoA <=> trans-Oct-2-enoyl-CoA + H2O (R04746, EC 4.2.1.17). Catalysed by enoyl-CoA hydratase: LCC91_01280.
19) (S)-3-Hydroxyoctanoyl-CoA <=> 3-Oxooctanoyl-CoA. (S)-3-Hydroxyoctanoyl-CoA + NAD+ <=> 3-Oxooctanoyl-CoA + NADH + H+ (R04745, EC 1.1.1.35). Catalysed by 3-hydroxyacyl-CoA dehydrogenase: LCC91_05970, LCC91_07450.
20) 3-Oxooctanoyl-CoA <=> Hexanoyl-CoA + Acetyl-CoA. Hexanoyl-CoA + Acetyl-CoA <=> CoA + 3-Oxooctanoyl-CoA (R04747, EC 2.3.1.16). Catalysed by acetyl-CoA acyltransferase: LCC91_05965, LCC91_07445.
21) Hexanoyl-CoA => trans-Hex-2-enoyl-CoA. Hexanoyl-CoA + FAD <=> trans-Hex-2-enoyl-CoA + FADH2 (R04751, EC 1.3.8.1, 1.3.8.7). Catalysed by butyryl-CoA dehydrogenase: LCC91_00815; acyl-CoA dehydrogenase: LCC91_05690.
22) trans-Hex-2-enoyl-CoA <=> (S)-Hydroxyhexanoyl-CoA. (S)-Hydroxyhexanoyl-CoA <=> trans-Hex-2-enoyl-CoA + H2O (R04749, EC 4.2.1.17). Catalysed by enoyl-CoA hydratase: LCC91_01280.
23) (S)-Hydroxyhexanoyl-CoA <=> 3-Oxohexanoyl-CoA. (S)-Hydroxyhexanoyl-CoA + NAD+ <=> 3-Oxohexanoyl-CoA + NADH + H+ (R04748, EC 1.1.1.35). Catalysed by 3-hydroxyacyl-CoA dehydrogenase: LCC91_05970, LCC91_07450.
24) 3-Oxohexanoyl-CoA <=> Butanoyl-CoA + Acetyl-CoA. Acetyl-CoA + Butanoyl-CoA <=> CoA + 3-Oxohexanoyl-CoA (R01177, EC 2.3.1.16, 2.3.1.9). Catalysed by acetyl-CoA C-acetyltransferase: LCC91_00810, LCC91_05555, LCC91_05965; acetyl-CoA acyltransferase: LCC91_05965, LCC91_07445.
25) Butanoyl-CoA <=> Crotonoyl-CoA. Butanoyl-CoA + FAD <=> FADH2 + Crotonoyl-CoA (R01175, EC 1.3.8.1, 1.3.8.7). Catalysed by butyryl-CoA dehydrogenase: LCC91_00815; acyl-CoA dehydrogenase: LCC91_05690.
26) Crotonoyl-CoA <=> (S)-3-Hydroxybutanoyl-CoA. (S)-3-Hydroxybutanoyl-CoA <=> Crotonoyl-CoA + H2O (R03026, EC 4.2.1.17). Catalysed by enoyl-CoA hydratase: LCC91_01280.
27) (S)-3-Hydroxybutanoyl-CoA <=> Acetoacetyl-CoA. (S)-3-Hydroxybutanoyl-CoA + NAD+ <=> Acetoacetyl-CoA + NADH + H+ (R01975, EC 1.1.1.35). Catalysed by 3-hydroxyacyl-CoA dehydrogenase: LCC91_05970, LCC91_07450.
28) Acetoacetyl-CoA <=> Acetyl-CoA. 2 Acetyl-CoA <=> CoA + Acetoacetyl-CoA (R00238, EC 2.3.1.16, 2.3.1.9). Catalysed by acetyl-CoA C-acetyltransferase: LCC91_00810, LCC91_05555, LCC91_05965; acetyl-CoA acyltransferase: LCC91_05965, LCC91_07445.

Fatty acid biosynthesis, initiation (module M00082, complete in this genome):
1) Acetyl-CoA => Malonyl-CoA. ATP + Acetyl-CoA + HCO3- <=> ADP + Orthophosphate + Malonyl-CoA (R00742, EC 6.4.1.2). Catalysed by acetyl-CoA carboxylase, biotin carboxylase subunit: accC (LCC91_09510); acetyl-CoA carboxylase carboxyl transferase subunit alpha: LCC91_02150; acetyl-CoA carboxylase carboxyl transferase subunit beta: accD (LCC91_09735); acetyl-CoA carboxylase biotin carboxyl carrier protein: accB (LCC91_09515).
2) Malonyl-CoA => Malonyl-[acyl-carrier protein]. Malonyl-CoA + Acyl-carrier protein <=> CoA + Malonyl-[acyl-carrier protein] (R01626, EC 2.3.1.39). Catalysed by [acyl-carrier-protein] S-malonyltransferase: fabD (LCC91_09845).
3) From the substrate of step 1: Acetyl-CoA => Acetyl-[acyl-carrier protein]. Reaction R01624. No gene is listed for this step.
4) Acetyl-[acyl-carrier protein] + Malonyl-[acyl-carrier protein] => Acetoacetyl-[acp]. Reaction R04355 (fabF), as in step 1 of module M00083.
- Alternative to steps 3-4: Acetyl-CoA + Malonyl-[acyl-carrier protein] => Acetoacetyl-[acp]. Acetyl-CoA + Malonyl-[acyl-carrier protein] <=> Acetoacetyl-[acp] + CoA + CO2 (R10707, EC 2.3.1.180). Catalysed by 3-oxoacyl-[acyl-carrier-protein] synthase III: LCC91_09850.

Further reactions:
- Hexadecanoic acid => Palmitoyl-CoA. ATP + Hexadecanoic acid + CoA <=> AMP + Palmitoyl-CoA + Diphosphate (R01280, EC 6.2.1.3). Catalysed by long-chain-fatty-acid---CoA ligase: LCC91_00740, LCC91_11820, LCC91_13135.
- Hexadecanoyl-[acp] => 3-Oxostearoyl-[acp]. Hexadecanoyl-[acp] + Malonyl-[acyl-carrier protein] <=> 3-Oxostearoyl-[acp] + Acyl-carrier protein + CO2 (R07762, EC 2.3.1.179). Catalysed by 3-oxoacyl-[acyl-carrier-protein] synthase II: fabF.
- 3-Oxostearoyl-[acp] => (3R)-3-Hydroxyoctadecanoyl-[acyl-carrier protein]. 3-Oxostearoyl-[acp] + NADPH + H+ <=> (3R)-3-Hydroxyoctadecanoyl-[acyl-carrier protein] + NADP+ (R07763, EC 1.1.1.100). Catalysed by 3-oxoacyl-[acyl-carrier protein] reductase: LCC91_09255, fabG.
- (3R)-3-Hydroxyoctadecanoyl-[acyl-carrier protein] => (2E)-Octadecenoyl-[acp]. (3R)-3-Hydroxyoctadecanoyl-[acyl-carrier protein] <=> (2E)-Octadecenoyl-[acp] + H2O (R07764, EC 2.3.1.-, 4.2.1.-). Catalysed by 3-hydroxyacyl-[acyl-carrier-protein] dehydratase: fabZ.
- (2E)-Octadecenoyl-[acp] => Octadecanoyl-[acyl-carrier protein]. (2E)-Octadecenoyl-[acp] + NADH + H+ <=> Octadecanoyl-[acyl-carrier protein] + NAD+ (R07765, EC 1.3.1.9). Catalysed by enoyl-[acyl-carrier protein] reductase I: fabI.
- Links Stearoyl-CoA and Oleoyl-CoA. Stearoyl-CoA + 2 Ferrocytochrome b5 + Oxygen + 2 H+ <=> Oleoyl-CoA + 2 Ferricytochrome b5 + 2 H2O (R02222, EC 1.14.19.1). Catalysed by stearoyl-CoA desaturase (Delta-9 desaturase): LCC91_08160.

Modules complete in this genome:
- beta-Oxidation, acyl-CoA synthesis (M00086)
- Fatty acid biosynthesis, initiation (M00082)
- Fatty acid biosynthesis, elongation (M00083)
- beta-Oxidation (M00087)
